AGORA2 Escherichia coli P0299483 3: Butanoate metabolism
Organism: Escherichia coli P0299483 3
10 reactions and 10 genes.

reaction | equation | compartment | EC | gene rule | PMID
ACACCTr: Acetyl-CoA:acetoacetyl-CoA transferase, reversible | Acetoacetyl-CoA + Acetate <=> Acetoacetate + Acetyl-CoA | cytosol | 2.8.3.8 | ECP02994833_RS13905 and ECP02994833_RS13905 | -
BDH: (R)-3-Hydroxybutanoate:NAD+ oxidoreductase | (R)-3-hydroxybutyrate + Nicotinamide adenine dinucleotide <=> Acetoacetate + proton + Nicotinamide adenine dinucleotide - reduced | cytosol | 1.1.1.30 | ECP02994833_RS14855 or ECP02994833_RS08475 | -
BUTCTr: Acetyl-CoA:butyrate-CoA transferase, reversible | Acetate + Butanoyl-CoA <=> Acetyl-CoA + Butyrate | cytosol | 2.8.3.8 | ECP02994833_RS13905 and ECP02994833_RS13905 | -
GLUTCOADH2: glutaryl-CoA dehydrogenase | Flavin adenine dinucleotide oxidized + glutaryl-CoA(5-) + proton => crotonoyl-CoA(4-) + Carbon dioxide + Flavin adenine dinucleotide reduced | cytosol | 1.3.8.6 | - | -
ACOAD1: acyl-CoA dehydrogenase (butanoyl-CoA) | crotonoyl-CoA(4-) + proton + Nicotinamide adenine dinucleotide - reduced <=> Butanoyl-CoA + Nicotinamide adenine dinucleotide | cytosol | 1.3.8.1 | ECP02994833_RS20845 | -
MALDDH: malate decarboxylating oxidoreductase (decarboxylating) | D-Malate + Nicotinamide adenine dinucleotide => Carbon dioxide + Nicotinamide adenine dinucleotide - reduced + Pyruvate | cytosol | 1.1.1.83 | ECP02994833_RS13390 and ECP02994833_RS13390 | -
PHPB2i: acetoacetyl-CoA reductase reversible | Acetoacetyl-CoA + proton + Nicotinamide adenine dinucleotide phosphate - reduced => (S)-3-hydroxybutanoyl-CoA(4-) + Nicotinamide adenine dinucleotide phosphate | cytosol | - | ECP02994833_RS14845 | -
3HBCOAE: (S)-3-Hydroxybutanoyl-coa[c] 3-epimerase | (S)-3-hydroxybutanoyl-CoA(4-) <=> (R)-3-hydroxybutanoyl-CoA(4-) | cytosol | 5.1.2.3 | ECP02994833_RS02935 or ECP02994833_RS10540 | -
SSALxr: succinate-semialdehyde dehydrogenase (NAD), reversible | Water + Nicotinamide adenine dinucleotide + Succinic semialdehyde <=> 2 proton + Nicotinamide adenine dinucleotide - reduced + Succinate | cytosol | 1.2.1.16, 1.2.1.24 | ECP02994833_RS14585 | -
SSALyr: succinate-semialdehyde dehydrogenase (NADP), reversible | Water + Nicotinamide adenine dinucleotide phosphate + Succinic semialdehyde <=> 2 proton + Nicotinamide adenine dinucleotide phosphate - reduced + Succinate | cytosol | 1.2.1.16 | ECP02994833_RS08850 | -